One subsystem of KBase model GCF_001267925.1, a genome-scale metabolic model of Herbaspirillum hiltneri N3: 20 reactions and 35 genes.
The model file names no subsystems; reactions are grouped by the subsystem or pathway that their identifiers have in BiGG, VMH, KEGG or MetaCyc, so a group may be only a fragment of its pathway.

- NAD + Phosphate + Glyceraldehyde3-phosphate <=> NADH + H+ + 1,3-Bisphospho-D-glycerate in the cytosol. D-Glyceraldehyde-3-phosphate:NAD+ oxidoreductase(phosphorylating) (EC 1.2.1.12, 1.2.1.59), encoded by F506_RS18635.
- ATP + 3-Phosphoglycerate <=> ADP + 1,3-Bisphospho-D-glycerate in the cytosol. ATP:3-phospho-D-glycerate 1-phosphotransferase (EC 2.7.2.3), encoded by F506_RS12500 and F506_RS06635.
- Oxaloacetate + GTP => CO2 + GDP + Phosphoenolpyruvate in the cytosol. GTP:oxaloacetate carboxy-lyase (adding GTP;phosphoenolpyruvate-forming) (EC 4.1.1.32), encoded by F506_RS02850.
- ATP + Pyruvate <=> ADP + Phosphoenolpyruvate + H+ in the cytosol. ATP:pyruvate 2-O-phosphotransferase (EC 2.7.1.40), encoded by F506_RS08820 and F506_RS06640.
- 2-Phospho-D-glycerate <=> H2O + Phosphoenolpyruvate in the cytosol. 2-phospho-D-glycerate hydro-lyase (phosphoenolpyruvate-forming) (EC 4.2.1.11), encoded by F506_RS08830.
- NAD + L-Lactate <=> NADH + Pyruvate + H+ in the cytosol. (S)-Lactate:NAD+ oxidoreductase (EC 1.1.1.27), encoded by F506_RS12025.
- Pyruvate + TPP + H+ => CO2 + 2-Hydroxyethyl-ThPP in the cytosol. pyruvate:thiamin diphosphate acetaldehydetransferase (decarboxylating) (EC 1.2.4.1, 2.2.1.6, 4.1.1.1), encoded by (F506_RS13950 and F506_RS13955) or (F506_RS18900 and F506_RS08260).
- Lipoamide + 2-Hydroxyethyl-ThPP <=> TPP + S-Acetyldihydrolipoamide in the cytosol. 2-(alpha-Hydroxyethyl)thiamine diphosphate:lipoamide (EC 1.2.4.1), encoded by F506_RS18900 and F506_RS08260.
- Acetyl-CoA + Dihydrolipoamide <=> CoA + S-Acetyldihydrolipoamide in the cytosol. acetyl-CoA:enzyme N6-(dihydrolipoyl)lysine S-acetyltransferase (EC 2.3.1.12), encoded by F506_RS03995 and F506_RS08265.
- Glyceraldehyde3-phosphate <=> Glycerone-phosphate in the cytosol. D-glyceraldehyde-3-phosphate aldose-ketose-isomerase (EC 5.3.1.1), encoded by F506_RS16680.
- ADPglucose + glycogen(n-1) <=> ADP + Glycogen in the cytosol. glycogen synthase (ADPGlc) (EC 2.4.1.21), encoded by F506_RS13210.
- 2-Phospho-D-glycerate <=> 3-Phosphoglycerate in the cytosol. 2-Phospho-D-glycerate 2,3-phosphomutase (EC 5.4.2.1, 5.4.2.11, 5.4.2.12), encoded by F506_RS21395.
- NAD + Ethanol <=> NADH + H+ + Acetaldehyde in the cytosol. Ethanol:NAD+ oxidoreductase (EC 1.1.1.1, 1.1.1.71), encoded by F506_RS15975 and F506_RS05090 and F506_RS12995 and F506_RS18185 and F506_RS21480 and F506_RS19175.
- H2O + NAD + Acetaldehyde => NADH + Acetate + 2 H+ in the cytosol. Acetaldehyde:NAD+ oxidoreductase (EC 1.2.1.3, 1.2.1.5), encoded by F506_RS16145 and F506_RS21190 and F506_RS12325 and F506_RS19610 and F506_RS11110.
- ATP + CoA + Acetate <=> PPi + AMP + Acetyl-CoA + H+ in the cytosol. Acetate:CoA ligase (AMP-forming) (EC 6.2.1.1), encoded by F506_RS05985 and F506_RS09875.
- Glucose-1-phosphate <=> D-glucose-6-phosphate in the cytosol. alpha-D-Glucose 1-phosphate 1,6-phosphomutase (EC 5.4.2.2, 5.4.2.5), encoded by F506_RS01325.
- D-glucose-6-phosphate <=> beta-D-Glucose 6-phosphate in the cytosol. alpha-D-Glucose 6-phosphate ketol-isomerase (EC 5.1.3.15, 5.3.1.9), encoded by F506_RS20900.
- beta-D-Glucose 6-phosphate <=> D-fructose-6-phosphate in the cytosol. beta-D-Glucose 6-phosphate ketol-isomerase (EC 5.3.1.9), encoded by F506_RS20900.
- ATP + beta-D-Glucose <=> ADP + H+ + beta-D-Glucose 6-phosphate in the cytosol. ATP:beta-D-glucose 6-phosphotransferase (EC 2.7.1.1, 2.7.1.2), encoded by F506_RS07170.
- D-Glucose <=> beta-D-Glucose in the cytosol. D-glucose 1-epimerase (EC 5.1.3.3), encoded by F506_RS19760 and F506_RS07255.

Genes: F506_RS18900, F506_RS08260, F506_RS08820, F506_RS06640, F506_RS18635, F506_RS16145, F506_RS21190, F506_RS12325, F506_RS19610, F506_RS11110, F506_RS02850, F506_RS20900, F506_RS12025, F506_RS16680, F506_RS13210, F506_RS03995, F506_RS08265, F506_RS07170, F506_RS12500, F506_RS06635, F506_RS21395, F506_RS15975, F506_RS05090, F506_RS12995, F506_RS18185, F506_RS21480, F506_RS19175, F506_RS13950, F506_RS13955, F506_RS08830, F506_RS05985, F506_RS09875, F506_RS01325, F506_RS19760, F506_RS07255

Subsystem: Glycolysis / Gluconeogenesis